One subsystem of AGORA2 Salmonella enterica subsp enterica serovar Newport str CVM 35199, a genome-scale metabolic model of Salmonella enterica subsp enterica serovar Newport str CVM 35199, version 2.01: 229 reactions and 112 genes.

- ATP + H2O → ADP + H+ + phosphate in the cytosol. Demand for ATP, Cytosolic, no gene assigned. MetaNetX MNXR892.
- → DNA replication in the cytosol. DNA replication, encoded by (WP_000513592.1 or SEEN199_RS37440) and SEEN199_RS25340 and SEEN199_RS30480 and unknown genes and SEEN199_RS32870 and (SEEN199_RS34245 or WP_000059093.1) and (WP_000072047.1 or SEEN199_RS34260) and SEEN199_RS24390 and SEEN199_RS32840 and SEEN199_RS35180 and unknown gene and SEEN199_RS35930 and SEEN199_RS40850 and unknown gene and SEEN199_RS45075 and SEEN199_RS34250 and (SEEN199_RS32695 or WP_000783713.1 or WP_000918865.1) and unknown genes and SEEN199_RS43845 and (SEEN199_RS31260 or WP_001281271.1).
- → Protein biosynthesis in the cytosol. Protein biosynthesis, encoded by SEEN199_RS41730 and SEEN199_RS41805 and SEEN199_RS32240 and SEEN199_RS41835 and SEEN199_RS0123435 and SEEN199_RS41865 and SEEN199_RS42910 and SEEN199_RS41745 and SEEN199_RS43305 and SEEN199_RS41825 and SEEN199_RS24710 and SEEN199_RS41740 and SEEN199_RS32030 and SEEN199_RS39895 and (SEEN199_RS41755 or SEEN199_RS36000) and SEEN199_RS40205 and SEEN199_RS41815 and SEEN199_RS41845 and SEEN199_RS35675 and SEEN199_RS45775 and unknown gene and SEEN199_RS32700 and SEEN199_RS41840 and (SEEN199_RS36005 or SEEN199_RS25345) and SEEN199_RS41830 and SEEN199_RS41790 and SEEN199_RS41820 and SEEN199_RS41795 and SEEN199_RS32340 and SEEN199_RS45770 and SEEN199_RS41895 and SEEN199_RS32035 and SEEN199_RS29695 and SEEN199_RS41785 and SEEN199_RS43795 and SEEN199_RS35170 and SEEN199_RS41750 and SEEN199_RS33555 and SEEN199_RS45220 and SEEN199_RS41855 and SEEN199_RS36935 and SEEN199_RS45780 and SEEN199_RS26865 and SEEN199_RS41860 and SEEN199_RS45100 and SEEN199_RS34530 and SEEN199_RS41850 and SEEN199_RS32235 and SEEN199_RS41775 and SEEN199_RS45000 and SEEN199_RS45765 and SEEN199_RS42905 and unknown gene and SEEN199_RS41765 and SEEN199_RS41810 and (SEEN199_RS39680 or SEEN199_RS42060) and SEEN199_RS41780 and SEEN199_RS30545 and SEEN199_RS40210 and SEEN199_RS45785 and SEEN199_RS0123695 and SEEN199_RS40220 and unknown gene and SEEN199_RS24705 and SEEN199_RS26825 and SEEN199_RS39005 and SEEN199_RS41800 and SEEN199_RS29700 and SEEN199_RS43130 and SEEN199_RS34545 and (WP_001285174.1 or SEEN199_RS41695) and SEEN199_RS41900 and unknown gene and SEEN199_RS24715 and SEEN199_RS41770 and SEEN199_RS26250 and SEEN199_RS28125.
- → RNA transcription in the cytosol. RNA transcription, encoded by SEEN199_RS30730 and (WP_001031038.1 or SEEN199_RS32320) and (WP_000239725.1 or SEEN199_RS34240) and SEEN199_RS41735 and (SEEN199_RS32690 or WP_001120159.1) and SEEN199_RS37010 and unknown gene and SEEN199_RS34540 and SEEN199_RS24725 and unknown gene and SEEN199_RS24720 and unknown gene and SEEN199_RS32725.
Boundary reactions, cytosol, leaves the system: 4-Hydroxy-benzyl alcohol; 5-deoxyribose; 5-Methylthio-D-ribose; S-Adenosyl-4-methylthio-2-oxobutanoate; Hydroquinone; Sodium; Biotin; 5-Deoxyadenosine; [ThiS protein].
Boundary reactions, cytosol, both ways: 4,5-dihydroxy-2,3-pentanedione; Produced biomass; Peptidoglycan polymer (n-1 subunits); 5,6-Dimethylbenzimidazole; Sulfur; Thiocarboxy-[ThiS protein].
Boundary reactions, extracellular space, both ways: (S)-propane-1,2-diol; 1,5-Diaminopentane; 2-Dehydro-3-deoxy-D-gluconate; 2-Demethylmenaquinone 8; (3,4-dihydroxyphenyl)acetate; L-dopa; 3-Hydroxyphenylacetate; 4-Aminobutanoate; (4-hydroxyphenyl)acetaldehyde; 5-Aminosalicylic Acid (Mesalamine); 5-Fluorouracil; 7-Aminoclonazepam; chenodeoxycholate; Acetate; N-Acetyl-5-Aminosalicylic Acid; Acetaldehyde; N-acetyl-D-glucosamine; N-Acetylisoniazid; N-acetylneuraminate; Adenine; Adenosine; Adenosylcobalamin; 2-Oxoglutarate; D-alanine; L-alanine; L-alanyl-L-aspartate; L-alanyl-L-glutamine; L-alanyl-L-glutamate; L-alanylglycine; L-alanyl-L-histidine; L-alanyl-L-leucine; L-alanyl-L-threonine; Allantoin; 7-Amino Nitrozepam; D-Arabinose; L-arabinose; Arabinotriose; Arbutin; L-arginine; L-aspartate; (R)-3-hydroxybutyrate; benzoate; Benzamide; calcium(2+); Cob(I)alamin; Cob(II)alamin; Cadmium; L-cysteinylglycine; Chloramphenicol; Cholate; Citrate; Chloride; Carbon dioxide; Co2+; L-Carnitine; cytosine; crotonobetaine; Cu2+; L-cysteine; Cytidine; Clonazepam; 2-deoxyadenosine; deoxycholic acid; Deoxycytidine; Gemcitabine; 2,2-Difluorodeoxyuridine; glycochenodeoxycholate; Deoxyguanosine; Deoxyinosine; Dimethyl sulfide; Dimethyl sulfoxide; Dopamine; 2-deoxy-D-ribose; Deoxyuridine; Ethanolamine; Ethanol; 5-Fluorocytosine; Fe2+; Fe3+; Ferrichrome; Formate; D-Fructose; L-Fucose 1-phosphate; L-fucose; Fumarate; D-Glucose 6-phosphate; D-Galactose; D-Galactarate; D-Galactonate; galactitol; D-Galacturonate; D-Glucosamine; gamma-butyrobetaine; glycolaldehyde; glycocholate; D-glucose; D-gluconate; D-glucarate(2-); D-glucuronate; L-glutamine; L-glutamate; Glycine; Glycyl-L-asparagine; Glycyl-L-aspartate; glycine betaine; Glycerol; Glycerol 3-phosphate; Gly-Cys; Glycyl-L-glutamine; Glycyl-L-glutamate; Glycylleucine; Glycyl-L-methionine; Glycylphenylalanine; Glycylproline; Glycyl-L-tyrosine; Guanosine; proton; Water; Hydrogen sulfide; Hexadecanoate (n-C16:0); Hg2+; L-histidine; Hypoxanthine; L-Idonate; L-isoleucine; Inosine; Isoniazid; potassium; D-lactate; L-lactate; L-leucine; L-lysine; L-malate; Maltose; Maltohexaose; maltotriose; D-Mannose; D-Mannose 6-phosphate; mannotriose (beta-1,4); Melibiose; methanol; D-Methionine; L-methionine; L-methionyl-L-alanine; L-methionine-R-sulfoxide; L-Methionine Sulfoxide; magnesium; Mn2+; D-Mannitol; Menaquinone 8.
Boundary reactions, extracellular space, both ways: Sodium; Nitrosochloramphenicol; Ammonium; nickel; NMN; Nitrite; Nitrate; Nitrazepam, Benzalin, Neozepam; O2; Oxaloacetate; octadecanoate (n-C18:0); Ornithine; oxalate(2-); Lead; p-Cresol; L-phenylalanine; Protoheme; hydrogenphosphate; Pimelate; (R)-Pantothenate; Propionate; Diphosphate; Phenylpropanoate; L-proline; Putrescine; Pyruvate; D-ribose; L-Rhamnose; Salicin; D-glucitol; selenate; selenite; D-serine; L-serine; Siroheme; sulfate; Spermidine; Succinate; Sucrose; Taurine; taurocholate; taurochenodeoxycholate; Taurodeoxycholic acid; Thiamin; L-threonine; Thymidine; trimethylamine; Trimethylamine N-oxide; Trehalose; L-tryptophan; thiosulfate(2-); tetradecanoate (n-C14:0); L-tyrosine; uracil; Uridine; L-valine; Xanthine; xanthosine; aldehydo-D-xylose; Zinc.

Subsystem: Exchange/demand reaction